One subsystem of iRC1080 (opencobra/m_model_collection), a genome-scale metabolic model of an organism or community that the file does not name: 7 reactions and 1 gene.
The model file names no subsystems; reactions are grouped by the subsystem or pathway that their identifiers have in BiGG, VMH, KEGG or MetaCyc, so a group may be only a fragment of its pathway.

reaction | equation | compartment | EC | gene rule | PMID
fatty acyl-CoA peroxisomal transport via ABC system (16:0) | H2O [cytosol] + Palmitoyl-CoA (n-C16:0CoA) [cytosol] + ATP [cytosol] → Palmitoyl-CoA (n-C16:0CoA) [glyoxysome] + H+ [cytosol] + ADP [cytosol] + Phosphate [cytosol] | several | - | CRv4_Au5.s15.g5813.t1 [CRv4_Au5_DOT_s15_DOT_g5813_DOT_t1] | -
nad transport, glycosomal | NAD+ [glyoxysome] ⇌ NAD+ [cytosol] | several | - | - | -
Acetoacetate transport via diffusion, glyoxysome | Acetoacetate [cytosol] ⇌ Acetoacetate [glyoxysome] | several | - | - | -
acetaldehyde transport via diffusion, glyoxysome | Acetaldehyde [cytosol] ⇌ Acetaldehyde [glyoxysome] | several | - | - | -
ethanol transport via diffusion, glyoxysome | Ethanol [cytosol] ⇌ Ethanol [glyoxysome] | several | - | - | -
FADH2 transport, glyoxysome | FADH2 [cytosol] ⇌ FADH2 [glyoxysome] | several | - | - | -
FAD transport by free diffusion, glyoxysome | FAD [cytosol] ⇌ FAD [glyoxysome] | several | - | - | -

Subsystem: Transport, Peroxisomal